Transport, periplasmatic in Escherichia coli 97 0007 (part 2 of 6)
Subsystem of AGORA2 Escherichia coli 97 0007, a genome-scale metabolic model of Escherichia coli 97 0007, version 2.01. It holds 1123 reactions.

- L-alanyl-L-glutamine [extracellular space] <-> L-alanyl-L-glutamine [periplasm]. L-alanyl-L-glutamine diffusion extracellular to periplasm, no gene assigned.
- L-alanyl-L-glutamine [periplasm] + ATP [cytosol] + Water [cytosol] -> ADP [cytosol] + L-alanyl-L-glutamine [cytosol] + proton [cytosol] + hydrogenphosphate [cytosol]. L-alanyl-L-glutamine transport via ABC system, periplasmatic, no gene assigned.
- L-alanyl-L-glutamate [extracellular space] <-> L-alanyl-L-glutamate [periplasm]. L-alanyl-L-glutamate diffusion extracellular to periplasm, no gene assigned.
- L-alanyl-L-glutamate [periplasm] + ATP [cytosol] + Water [cytosol] -> ADP [cytosol] + L-alanyl-L-glutamate [cytosol] + proton [cytosol] + hydrogenphosphate [cytosol]. L-alanyl-L-glutamate transport via ABC system, periplasmatic, no gene assigned.
- L-alanylglycine [extracellular space] <-> L-alanylglycine [periplasm]. L-alanylglycine diffusion extracellular to periplasm, no gene assigned.
- L-alanylglycine [periplasm] + ATP [cytosol] + Water [cytosol] -> ADP [cytosol] + L-alanylglycine [cytosol] + proton [cytosol] + hydrogenphosphate [cytosol]. L-alanylglycine transport via ABC system, periplasmatic, no gene assigned.
- L-alanyl-L-histidine [extracellular space] <-> L-alanyl-L-histidine [periplasm]. L-alanyl-L-histidine diffusion extracellular to periplasm, no gene assigned.
- L-alanyl-L-histidine [periplasm] + ATP [cytosol] + Water [cytosol] -> ADP [cytosol] + L-alanyl-L-histidine [cytosol] + proton [cytosol] + hydrogenphosphate [cytosol]. L-alanyl-L-histidine transport via ABC system, periplasmatic, no gene assigned.
- L-alanyl-L-leucine [extracellular space] <-> L-alanyl-L-leucine [periplasm]. L-alanyl-L-leucine diffusion extracellular to periplasm, no gene assigned.
- L-alanyl-L-leucine [periplasm] + ATP [cytosol] + Water [cytosol] -> ADP [cytosol] + L-alanyl-L-leucine [cytosol] + proton [cytosol] + hydrogenphosphate [cytosol]. L-alanyl-L-leucine transport via ABC system, periplasmatic, no gene assigned.
- L-alanyl-L-threonine [extracellular space] <-> L-alanyl-L-threonine [periplasm]. L-alanyl-L-threonine diffusion extracellular to periplasm, no gene assigned.
- L-alanyl-L-threonine [periplasm] + ATP [cytosol] + Water [cytosol] -> ADP [cytosol] + L-alanyl-L-threonine [cytosol] + proton [cytosol] + hydrogenphosphate [cytosol]. L-alanyl-L-threonine transport via ABC system, periplasmatic, no gene assigned.
- D-alanine [extracellular space] <-> D-alanine [periplasm]. D-alanine diffusion extracellular to periplasm, no gene assigned.
- D-alanine [periplasm] + proton [periplasm] -> D-alanine [cytosol] + proton [cytosol]. D-alanine transport in via proton symport (periplasm), no gene assigned.
- L-alanine [extracellular space] <-> L-alanine [periplasm]. L-alanine diffusion extracellular to periplasm, no gene assigned.
- L-alanine [periplasm] + proton [periplasm] <-> L-alanine [cytosol] + proton [cytosol]. L-Alanine Reversible Transport via Proton Symport, periplasmatic, no gene assigned.
- Allantoin [extracellular space] <-> Allantoin [periplasm]. Allantoin diffusion extracellular to periplasm, no gene assigned.
- Allantoin [periplasm] + proton [periplasm] <-> Allantoin [cytosol] + proton [cytosol]. Allatoin transport in via proton symport, periplasmatic, no gene assigned.
- 4-Hydroxyalprazolam Glucuronide [extracellular space] <-> 4-Hydroxyalprazolam Glucuronide [periplasm]. 4-Hydroxyalprazolam Glucuronide diffusion extracellular to periplasm, no gene assigned.
- 4-Hydroxyalprazolam Glucuronide [periplasm] + proton [periplasm] -> 4-Hydroxyalprazolam Glucuronide [cytosol] + proton [cytosol]. Glucuronate transport in via proton symport 4-Hydroxyalprazolam Glucuronide, periplasmatic, no gene assigned.
- 4-Hydroxyalprazolam [cytosol] -> 4-Hydroxyalprazolam [periplasm]. beta-glucuronidase reaction product export 4-Hydroxyalprazolam, periplasmatic, no gene assigned.
- 4-Hydroxyalprazolam [extracellular space] <-> 4-Hydroxyalprazolam [periplasm]. 4-Hydroxyalprazolam diffusion extracellular to periplasm, no gene assigned.
- Alpha-Hydroxyalprazolam Glucuronide [extracellular space] <-> Alpha-Hydroxyalprazolam Glucuronide [periplasm]. Alpha-Hydroxyalprazolam Glucuronide diffusion extracellular to periplasm, no gene assigned.
- Alpha-Hydroxyalprazolam Glucuronide [periplasm] + proton [periplasm] -> Alpha-Hydroxyalprazolam Glucuronide [cytosol] + proton [cytosol]. Glucuronate transport in via proton symport Alpha-Hydroxyalprazolam Glucuronide, periplasmatic, no gene assigned.
- Alpha-Hydroxyalprazolam [cytosol] -> Alpha-Hydroxyalprazolam [periplasm]. beta-glucuronidase reaction product export Alpha-Hydroxyalprazolam, periplasmatic, no gene assigned.
- Alpha-Hydroxyalprazolam [extracellular space] <-> Alpha-Hydroxyalprazolam [periplasm]. Alpha-Hydroxyalprazolam diffusion extracellular to periplasm, no gene assigned.
- Desmethylalfentanil Glucuronide (AM14 Glucuronide) [extracellular space] <-> Desmethylalfentanil Glucuronide (AM14 Glucuronide) [periplasm]. Desmethylalfentanil Glucuronide (AM14 Glucuronide) diffusion extracellular to periplasm, no gene assigned.
- Desmethylalfentanil Glucuronide (AM14 Glucuronide) [periplasm] + proton [periplasm] -> Desmethylalfentanil Glucuronide (AM14 Glucuronide) [cytosol] + proton [cytosol]. Glucuronate transport in via proton symport Desmethylalfentanil Glucuronide (AM14 Glucuronide), periplasmatic, no gene assigned.
- Desmethylalfentanil (AM14) [cytosol] -> Desmethylalfentanil (AM14) [periplasm]. beta-glucuronidase reaction product export Desmethylalfentanil (AM14), periplasmatic, no gene assigned.
- Desmethylalfentanil (AM14) [extracellular space] <-> Desmethylalfentanil (AM14) [periplasm]. Desmethylalfentanil (AM14) diffusion extracellular to periplasm, no gene assigned.
- AM1c (cyclosporine) [cytosol] -> AM1c (cyclosporine) [periplasm]. beta-glucuronidase reaction product export AM1c (cyclosporine), periplasmatic, no gene assigned.
- AM1c (cyclosporine) [extracellular space] <-> AM1c (cyclosporine) [periplasm]. AM1c (cyclosporine) diffusion extracellular to periplasm, no gene assigned.
- AM1c-glucuronide (cyclosporine) [extracellular space] <-> AM1c-glucuronide (cyclosporine) [periplasm]. AM1c-glucuronide (cyclosporine) diffusion extracellular to periplasm, no gene assigned.
- AM1c-glucuronide (cyclosporine) [periplasm] + proton [periplasm] -> AM1c-glucuronide (cyclosporine) [cytosol] + proton [cytosol]. Glucuronate transport in via proton symport AM1c-glucuronide (cyclosporine), periplasmatic, no gene assigned.
- N-(4-Hydroxyphenyl)Propanamide Glucuronide (AM5 Glucuronide) [extracellular space] <-> N-(4-Hydroxyphenyl)Propanamide Glucuronide (AM5 Glucuronide) [periplasm]. N-(4-Hydroxyphenyl)Propanamide Glucuronide (AM5 Glucuronide) diffusion extracellular to periplasm, no gene assigned.
- N-(4-Hydroxyphenyl)Propanamide Glucuronide (AM5 Glucuronide) [periplasm] + proton [periplasm] -> N-(4-Hydroxyphenyl)Propanamide Glucuronide (AM5 Glucuronide) [cytosol] + proton [cytosol]. Glucuronate transport in via proton symport N-(4-Hydroxyphenyl)Propanamide Glucuronide (AM5 Glucuronide), periplasmatic, no gene assigned.
- N-(4-Hydroxyphenyl)Propanamide (AM5) [cytosol] -> N-(4-Hydroxyphenyl)Propanamide (AM5) [periplasm]. beta-glucuronidase reaction product export N-(4-Hydroxyphenyl)Propanamide (AM5), periplasmatic, no gene assigned.
- N-(4-Hydroxyphenyl)Propanamide (AM5) [extracellular space] <-> N-(4-Hydroxyphenyl)Propanamide (AM5) [periplasm]. N-(4-Hydroxyphenyl)Propanamide (AM5) diffusion extracellular to periplasm, no gene assigned.
- Desmethylnoralfentanil Glucuronide (AM6 Glucuronide) [extracellular space] <-> Desmethylnoralfentanil Glucuronide (AM6 Glucuronide) [periplasm]. Desmethylnoralfentanil Glucuronide (AM6 Glucuronide) diffusion extracellular to periplasm, no gene assigned.
- Desmethylnoralfentanil Glucuronide (AM6 Glucuronide) [periplasm] + proton [periplasm] -> Desmethylnoralfentanil Glucuronide (AM6 Glucuronide) [cytosol] + proton [cytosol]. Glucuronate transport in via proton symport Desmethylnoralfentanil Glucuronide (AM6 Glucuronide), periplasmatic, no gene assigned.
- Desmethylnoralfentanil (AM6) [cytosol] -> Desmethylnoralfentanil (AM6) [periplasm]. beta-glucuronidase reaction product export Desmethylnoralfentanil (AM6), periplasmatic, no gene assigned.
- Desmethylnoralfentanil (AM6) [extracellular space] <-> Desmethylnoralfentanil (AM6) [periplasm]. Desmethylnoralfentanil (AM6) diffusion extracellular to periplasm, no gene assigned.
- Carboxylamiodarone Glucuronide (M19) [extracellular space] <-> Carboxylamiodarone Glucuronide (M19) [periplasm]. Carboxylamiodarone Glucuronide (M19) diffusion extracellular to periplasm, no gene assigned.
- Carboxylamiodarone Glucuronide (M19) [periplasm] + proton [periplasm] -> Carboxylamiodarone Glucuronide (M19) [cytosol] + proton [cytosol]. Glucuronate transport in via proton symport Carboxylamiodarone Glucuronide (M19), periplasmatic, no gene assigned.
- Carboxylamiodarone (M12) [cytosol] -> Carboxylamiodarone (M12) [periplasm]. beta-glucuronidase reaction product export Carboxylamiodarone (M12), periplasmatic, no gene assigned.
- Carboxylamiodarone (M12) [extracellular space] <-> Carboxylamiodarone (M12) [periplasm]. Carboxylamiodarone (M12) diffusion extracellular to periplasm, no gene assigned.
- Amiodarone Glucuronide (M16) [extracellular space] <-> Amiodarone Glucuronide (M16) [periplasm]. Amiodarone Glucuronide (M16) diffusion extracellular to periplasm, no gene assigned.
- Amiodarone Glucuronide (M16) [periplasm] + proton [periplasm] -> Amiodarone Glucuronide (M16) [cytosol] + proton [cytosol]. Glucuronate transport in via proton symport Amiodarone Glucuronide (M16), periplasmatic, no gene assigned.
- Amiodarone [cytosol] -> Amiodarone [periplasm]. beta-glucuronidase reaction product export Amiodarone, periplasmatic, no gene assigned.
- Amiodarone [extracellular space] <-> Amiodarone [periplasm]. Amiodarone diffusion extracellular to periplasm, no gene assigned.
- Amantadine M6 Glucuronide [extracellular space] <-> Amantadine M6 Glucuronide [periplasm]. Amantadine M6 Glucuronide diffusion extracellular to periplasm, no gene assigned.
- Amantadine M6 Glucuronide [periplasm] + proton [periplasm] -> Amantadine M6 Glucuronide [cytosol] + proton [cytosol]. Glucuronate transport in via proton symport Amantadine M6 Glucuronide, periplasmatic, no gene assigned.
- Oxidation Product Of M3 M6 [cytosol] -> Oxidation Product Of M3 M6 [periplasm]. beta-glucuronidase reaction product export Oxidation Product Of M3 M6, periplasmatic, no gene assigned.
- Oxidation Product Of M3 M6 [extracellular space] <-> Oxidation Product Of M3 M6 [periplasm]. Oxidation Product Of M3 M6 diffusion extracellular to periplasm, no gene assigned.
- 4-Aminobenzoylglycine Glucuronide [extracellular space] <-> 4-Aminobenzoylglycine Glucuronide [periplasm]. 4-Aminobenzoylglycine Glucuronide diffusion extracellular to periplasm, no gene assigned.
- 4-Aminobenzoylglycine Glucuronide [periplasm] + proton [periplasm] -> 4-Aminobenzoylglycine Glucuronide [cytosol] + proton [cytosol]. Glucuronate transport in via proton symport 4-Aminobenzoylglycine Glucuronide, periplasmatic, no gene assigned.
- 4-Aminobenzoylglycine [cytosol] -> 4-Aminobenzoylglycine [periplasm]. beta-glucuronidase reaction product export 4-Aminobenzoylglycine, periplasmatic, no gene assigned.
- 4-Aminobenzoylglycine [extracellular space] <-> 4-Aminobenzoylglycine [periplasm]. 4-Aminobenzoylglycine diffusion extracellular to periplasm, no gene assigned.
- 7-Amino Nitrozepam [extracellular space] <-> 7-Amino Nitrozepam [periplasm]. 7-Amino Nitrozepam diffusion extracellular to periplasm, no gene assigned.
- L-arabinose [extracellular space] <-> L-arabinose [periplasm]. L-arabinose diffusion extracellular to periplasm, no gene assigned.
- L-arabinose [periplasm] + ATP [cytosol] + Water [cytosol] -> ADP [cytosol] + L-arabinose [cytosol] + proton [cytosol] + hydrogenphosphate [cytosol]. L-arabinose transport via ABC system, periplasmatic (EC 3.6.3.17), no gene assigned.
- Arbutin [extracellular space] <-> Arbutin [periplasm]. Arbutin diffusion extracellular to periplasm, no gene assigned.
- Arbutin [periplasm] + Phosphoenolpyruvate [cytosol] -> Arbutin 6-phosphate [cytosol] + Pyruvate [cytosol]. arbutin transport via PEP:Pyr PTS, periplasmatic, no gene assigned.
- L-arginine [extracellular space] <-> L-arginine [periplasm]. L-arginine diffusion extracellular to periplasm, no gene assigned.
- L-arginine [periplasm] + ATP [cytosol] + Water [cytosol] -> ADP [cytosol] + L-arginine [cytosol] + proton [cytosol] + hydrogenphosphate [cytosol]. L-arginine transport via ABC system, periplasmatic (EC 3.6.3.21), no gene assigned.
- L-arginine [periplasm] + Ornithine [cytosol] <-> L-arginine [cytosol] + Ornithine [periplasm]. Y+Lat2 Utilized Transport, periplasmatic, no gene assigned.
- ATP [cytosol] + Water [cytosol] + Ornithine [periplasm] -> ADP [cytosol] + proton [cytosol] + Ornithine [cytosol] + hydrogenphosphate [cytosol]. ornithine transport via ABC system, periplasmatic (EC 3.6.3.21), no gene assigned.
- Ornithine [cytosol] + Putrescine [periplasm] <-> Ornithine [periplasm] + Putrescine [cytosol]. putrescine/ornithine antiporter, periplasmatic, no gene assigned.
- Ornithine [extracellular space] <-> Ornithine [periplasm]. Ornithine diffusion extracellular to periplasm, no gene assigned.
- Putrescine [cytosol] -> Putrescine [periplasm]. putrescine excretion (cytosol to extracellular), periplasmatic, no gene assigned.
- ATP [cytosol] + Water [cytosol] + Putrescine [periplasm] -> ADP [cytosol] + proton [cytosol] + hydrogenphosphate [cytosol] + Putrescine [cytosol]. Putrescine-ABC transport, periplasmatic (EC 3.6.3.31), no gene assigned.
- proton [periplasm] + Putrescine [periplasm] -> proton [cytosol] + Putrescine [cytosol]. putrescine transport in via proton symport, periplasmatic, no gene assigned.
- Putrescine [extracellular space] <-> Putrescine [periplasm]. Putrescine diffusion extracellular to periplasm, no gene assigned.
- L-asparagine [extracellular space] <-> L-asparagine [periplasm]. L-asparagine diffusion extracellular to periplasm, no gene assigned.
- L-asparagine [periplasm] + proton [periplasm] <-> L-asparagine [cytosol] + proton [cytosol]. L-asparagine reversible transport via proton symport, periplasmatic, no gene assigned.
- arsenite [extracellular space] <-> arsenite [periplasm]. arsenite diffusion extracellular to periplasm, no gene assigned.
- arsenite [periplasm] <-> arsenite [cytosol]. arsenite transport via diffusion, periplasmatic, no gene assigned.
- arsenate [extracellular space] <-> arsenate [periplasm]. arsenate diffusion extracellular to periplasm, no gene assigned.
- arsenate [periplasm] <-> arsenate [cytosol]. Arsenate transport via permease, periplasmatic, no gene assigned.
- L-aspartate [extracellular space] <-> L-aspartate [periplasm]. L-aspartate diffusion extracellular to periplasm, no gene assigned.
- L-aspartate [periplasm] + ATP [cytosol] + Water [cytosol] -> ADP [cytosol] + L-aspartate [cytosol] + proton [cytosol] + hydrogenphosphate [cytosol]. L-aspartate transport via ABC system, periplasmatic (EC 3.6.3.21), no gene assigned.
- L-aspartate [periplasm] + 2 proton [periplasm] -> L-aspartate [cytosol] + 2 proton [cytosol]. Aspartate transport via proton symport (2 H) irreversible, periplasmatic, no gene assigned.
- L-aspartate [periplasm] + 3 proton [periplasm] -> L-aspartate [cytosol] + 3 proton [cytosol]. L-asparate transport via proton symport (3 H), periplasmatic, no gene assigned.
- atorvastatin-acid [cytosol] -> atorvastatin-acid [periplasm]. beta-glucuronidase reaction product export atorvastatin-acid, periplasmatic, no gene assigned.
- atorvastatin-acid [extracellular space] <-> atorvastatin-acid [periplasm]. atorvastatin-acid diffusion extracellular to periplasm, no gene assigned.
- atorvastatin-acyl-glucuronide / G2 [extracellular space] <-> atorvastatin-acyl-glucuronide / G2 [periplasm]. atorvastatin-acyl-glucuronide / G2 diffusion extracellular to periplasm, no gene assigned.
- atorvastatin-acyl-glucuronide / G2 [periplasm] + proton [periplasm] -> atorvastatin-acyl-glucuronide / G2 [cytosol] + proton [cytosol]. Glucuronate transport in via proton symport atorvastatin-acyl-glucuronide / G2, periplasmatic, no gene assigned.
- atorvastatin-ether-glucuronide -G1 [extracellular space] <-> atorvastatin-ether-glucuronide -G1 [periplasm]. atorvastatin-ether-glucuronide -G1 diffusion extracellular to periplasm, no gene assigned.
- atorvastatin-ether-glucuronide -G1 [periplasm] + proton [periplasm] -> atorvastatin-ether-glucuronide -G1 [cytosol] + proton [cytosol]. Glucuronate transport in via proton symport atorvastatin-ether-glucuronide -G1, periplasmatic, no gene assigned.
- atorvastatin-lactone-ether-glucuronide / G3 [extracellular space] <-> atorvastatin-lactone-ether-glucuronide / G3 [periplasm]. atorvastatin-lactone-ether-glucuronide / G3 diffusion extracellular to periplasm, no gene assigned.
- atorvastatin-lactone-ether-glucuronide / G3 [periplasm] + proton [periplasm] -> atorvastatin-lactone-ether-glucuronide / G3 [cytosol] + proton [cytosol]. Glucuronate transport in via proton symport atorvastatin-lactone-ether-glucuronide / G3, periplasmatic, no gene assigned.
- atorvastatin-lactone [cytosol] -> atorvastatin-lactone [periplasm]. beta-glucuronidase reaction product export atorvastatin-lactone, periplasmatic, no gene assigned.
- atorvastatin-lactone [extracellular space] <-> atorvastatin-lactone [periplasm]. atorvastatin-lactone diffusion extracellular to periplasm, no gene assigned.
- Bis-(P-Hydroxy-Phenyl)-Pyridyl-2-Methane Glucuronide [extracellular space] <-> Bis-(P-Hydroxy-Phenyl)-Pyridyl-2-Methane Glucuronide [periplasm]. Bis-(P-Hydroxy-Phenyl)-Pyridyl-2-Methane Glucuronide diffusion extracellular to periplasm, no gene assigned.
- Bis-(P-Hydroxy-Phenyl)-Pyridyl-2-Methane Glucuronide [periplasm] + proton [periplasm] -> Bis-(P-Hydroxy-Phenyl)-Pyridyl-2-Methane Glucuronide [cytosol] + proton [cytosol]. Glucuronate transport in via proton symport Bis-(P-Hydroxy-Phenyl)-Pyridyl-2-Methane Glucuronide, periplasmatic, no gene assigned.
- (Bis-(P-Hydroxyphenyl)-Pyridyl-2-Methane [cytosol] -> (Bis-(P-Hydroxyphenyl)-Pyridyl-2-Methane [periplasm]. beta-glucuronidase reaction product export (Bis-(P-Hydroxyphenyl)-Pyridyl-2-Methane, periplasmatic, no gene assigned.
- (Bis-(P-Hydroxyphenyl)-Pyridyl-2-Methane [extracellular space] <-> (Bis-(P-Hydroxyphenyl)-Pyridyl-2-Methane [periplasm]. (Bis-(P-Hydroxyphenyl)-Pyridyl-2-Methane diffusion extracellular to periplasm, no gene assigned.
- BILR 355 [cytosol] -> BILR 355 [periplasm]. beta-glucuronidase reaction product export BILR 355, periplasmatic, no gene assigned.
- BILR 355 [extracellular space] <-> BILR 355 [periplasm]. BILR 355 diffusion extracellular to periplasm, no gene assigned.
- BILR M10 [extracellular space] <-> BILR M10 [periplasm]. BILR M10 diffusion extracellular to periplasm, no gene assigned.
- BILR M10 [periplasm] + proton [periplasm] -> BILR M10 [cytosol] + proton [cytosol]. Glucuronate transport in via proton symport BILR M10, periplasmatic, no gene assigned.
- BILR M12 [extracellular space] <-> BILR M12 [periplasm]. BILR M12 diffusion extracellular to periplasm, no gene assigned.
- BILR M12 [periplasm] + proton [periplasm] -> BILR M12 [cytosol] + proton [cytosol]. Glucuronate transport in via proton symport BILR M12, periplasmatic, no gene assigned.
- BILR M14 [cytosol] -> BILR M14 [periplasm]. beta-glucuronidase reaction product export BILR M14, periplasmatic, no gene assigned.
- BILR M14 [extracellular space] <-> BILR M14 [periplasm]. BILR M14 diffusion extracellular to periplasm, no gene assigned.
- BILR M15 [extracellular space] <-> BILR M15 [periplasm]. BILR M15 diffusion extracellular to periplasm, no gene assigned.
- BILR M15 [periplasm] + proton [periplasm] -> BILR M15 [cytosol] + proton [cytosol]. Glucuronate transport in via proton symport BILR M15, periplasmatic, no gene assigned.
- BILR M16 [extracellular space] <-> BILR M16 [periplasm]. BILR M16 diffusion extracellular to periplasm, no gene assigned.
- BILR M16 [periplasm] + proton [periplasm] -> BILR M16 [cytosol] + proton [cytosol]. Glucuronate transport in via proton symport BILR M16, periplasmatic, no gene assigned.
- BILR M7 [cytosol] -> BILR M7 [periplasm]. beta-glucuronidase reaction product export BILR M7, periplasmatic, no gene assigned.
- BILR M7 [extracellular space] <-> BILR M7 [periplasm]. BILR M7 diffusion extracellular to periplasm, no gene assigned.
- Bosentan Glucuronide [extracellular space] <-> Bosentan Glucuronide [periplasm]. Bosentan Glucuronide diffusion extracellular to periplasm, no gene assigned.
- Bosentan Glucuronide [periplasm] + proton [periplasm] -> Bosentan Glucuronide [cytosol] + proton [cytosol]. Glucuronate transport in via proton symport Bosentan Glucuronide, periplasmatic, no gene assigned.
- Bosentan [cytosol] -> Bosentan [periplasm]. beta-glucuronidase reaction product export Bosentan, periplasmatic, no gene assigned.
- Bosentan [extracellular space] <-> Bosentan [periplasm]. Bosentan diffusion extracellular to periplasm, no gene assigned.
- Biotin [extracellular space] <-> Biotin [periplasm]. Biotin diffusion extracellular to periplasm, no gene assigned.
- Biotin [periplasm] <-> Biotin [cytosol]. Biotin uptake via permease (reversible), periplasmatic, no gene assigned.
- butanesulfonate [extracellular space] <-> butanesulfonate [periplasm]. butanesulfonate diffusion extracellular to periplasm, no gene assigned.
- ATP [cytosol] + butanesulfonate [periplasm] + Water [cytosol] -> ADP [cytosol] + butanesulfonate [cytosol] + proton [cytosol] + hydrogenphosphate [cytosol]. butanesulfonate transport via ABC system, periplasmatic, no gene assigned.
- Benzamide [periplasm] + proton [periplasm] <-> Benzamide [cytosol] + proton [cytosol]. Benzamide transport via proton symport, periplasm, no gene assigned.
- Benzoic Acid Glucuronide [extracellular space] <-> Benzoic Acid Glucuronide [periplasm]. Benzoic Acid Glucuronide diffusion extracellular to periplasm, no gene assigned.
- Benzoic Acid Glucuronide [periplasm] + proton [periplasm] -> Benzoic Acid Glucuronide [cytosol] + proton [cytosol]. Glucuronate transport in via proton symport Benzoic Acid Glucuronide, periplasmatic, no gene assigned.
- benzoate [cytosol] -> benzoate [periplasm]. beta-glucuronidase reaction product export Benzoate, periplasmatic, no gene assigned.
- benzoate [extracellular space] <-> benzoate [periplasm]. benzoate diffusion extracellular to periplasm, no gene assigned.
- chenodeoxycholate [extracellular space] <-> chenodeoxycholate [periplasm]. chenodeoxycholate diffusion extracellular to periplasm, no gene assigned.
- chenodeoxycholate [periplasm] + proton [periplasm] <-> chenodeoxycholate [cytosol] + proton [cytosol]. Bile acid transport, chenodeoxycholate, periplasmatic, no gene assigned.
- calcium(2+) [extracellular space] <-> calcium(2+) [periplasm]. calcium(2+) diffusion extracellular to periplasm (EC 3.6.3.8), no gene assigned.
- calcium(2+) [periplasm] + proton [cytosol] -> calcium(2+) [cytosol] + proton [periplasm]. Calcium transport via proton antiport, irreversible, periplasmatic, no gene assigned.
- S-carboxy ibuprofen glucuronide [extracellular space] <-> S-carboxy ibuprofen glucuronide [periplasm]. S-carboxy ibuprofen glucuronide diffusion extracellular to periplasm, no gene assigned.
- S-carboxy ibuprofen glucuronide [periplasm] + proton [periplasm] -> S-carboxy ibuprofen glucuronide [cytosol] + proton [cytosol]. Glucuronate transport in via proton symport (in),S-carboxy ibuprofen glucuronide, periplasmatic, no gene assigned.
- S-carboxy ibuprofen [cytosol] -> S-carboxy ibuprofen [periplasm]. beta-glucuronidase reaction product export,S-carboxy ibuprofen, periplasmatic, no gene assigned.
- S-carboxy ibuprofen [extracellular space] <-> S-carboxy ibuprofen [periplasm]. S-carboxy ibuprofen diffusion extracellular to periplasm, no gene assigned.
- Cob(I)alamin [extracellular space] <-> Cob(I)alamin [periplasm]. Cob(I)alamin diffusion extracellular to periplasm, no gene assigned.
- ATP [cytosol] + Cob(I)alamin [periplasm] + Water [cytosol] -> ADP [cytosol] + Cob(I)alamin [cytosol] + proton [cytosol] + hydrogenphosphate [cytosol]. Cob(1)alamin transport via ABC system, periplasmatic (EC 3.6.3.33), no gene assigned.
- Cob(I)alamin [cytosol] -> Cob(I)alamin [periplasm]. Cobalamin secretion, periplasmatic, no gene assigned.
- Cob(II)alamin [extracellular space] <-> Cob(II)alamin [periplasm]. Cob(II)alamin diffusion extracellular to periplasm, no gene assigned.
- ATP [cytosol] + Cob(II)alamin [periplasm] + Water [cytosol] -> ADP [cytosol] + Cob(II)alamin [cytosol] + proton [cytosol] + hydrogenphosphate [cytosol]. Cob(II)alamin transport via ABC system, periplasmatic, no gene assigned.
- Carbamazepine Glucuronide [extracellular space] <-> Carbamazepine Glucuronide [periplasm]. Carbamazepine Glucuronide diffusion extracellular to periplasm, no gene assigned.
- Carbamazepine Glucuronide [periplasm] + proton [periplasm] -> Carbamazepine Glucuronide [cytosol] + proton [cytosol]. Glucuronate transport in via proton symport Carbamazepine Glucuronide, periplasmatic, no gene assigned.
- Carbamazepine [cytosol] -> Carbamazepine [periplasm]. beta-glucuronidase reaction product export Carbamazepine, periplasmatic, no gene assigned.
- Carbamazepine [extracellular space] <-> Carbamazepine [periplasm]. Carbamazepine diffusion extracellular to periplasm, no gene assigned.
- ATP [cytosol] + Cadmium [cytosol] + Water [cytosol] -> ADP [cytosol] + Cadmium [periplasm] + proton [cytosol] + hydrogenphosphate [cytosol]. cadmium transport out via ABC system, periplasmatic, no gene assigned.
- Cadmium [extracellular space] <-> Cadmium [periplasm]. Cadmium diffusion extracellular to periplasm, no gene assigned.
- CD6168 Glucuronide [extracellular space] <-> CD6168 Glucuronide [periplasm]. CD6168 Glucuronide diffusion extracellular to periplasm, no gene assigned.
- CD6168 Glucuronide [periplasm] + proton [periplasm] -> CD6168 Glucuronide [cytosol] + proton [cytosol]. Glucuronate transport in via proton symport CD6168 Glucuronide, periplasmatic, no gene assigned.
- CD6168 [cytosol] -> CD6168 [periplasm]. beta-glucuronidase reaction product export CD6168, periplasmatic, no gene assigned.
- CD6168 [extracellular space] <-> CD6168 [periplasm]. CD6168 diffusion extracellular to periplasm, no gene assigned.
- L-cysteinylglycine [extracellular space] <-> L-cysteinylglycine [periplasm]. L-cysteinylglycine diffusion extracellular to periplasm, no gene assigned.
- ATP [cytosol] + L-cysteinylglycine [periplasm] + Water [cytosol] -> ADP [cytosol] + L-cysteinylglycine [cytosol] + proton [cytosol] + hydrogenphosphate [cytosol]. L-cysteinylglycine transport via ABC system, periplasmatic, no gene assigned.
- Chloramphenicol 3-Glucuronide [extracellular space] <-> Chloramphenicol 3-Glucuronide [periplasm]. Chloramphenicol 3-Glucuronide diffusion extracellular to periplasm, no gene assigned.
- Chloramphenicol 3-Glucuronide [periplasm] + proton [periplasm] -> Chloramphenicol 3-Glucuronide [cytosol] + proton [cytosol]. Glucuronate transport in via proton symport Chloramphenicol 3-Glucuronide, periplasmatic, no gene assigned.
- Chloramphenicol [cytosol] -> Chloramphenicol [periplasm]. beta-glucuronidase reaction product export Chloramphenicol, periplasmatic, no gene assigned.
- Chloramphenicol [extracellular space] <-> Chloramphenicol [periplasm]. Chloramphenicol diffusion extracellular to periplasm, no gene assigned.
- Cholate [extracellular space] <-> Cholate [periplasm]. Cholate diffusion extracellular to periplasm, no gene assigned.
- Cholate [periplasm] + proton [periplasm] <-> Cholate [cytosol] + proton [cytosol]. Bile acid transport, cholate, periplasmatic, no gene assigned.
- Choline [extracellular space] <-> Choline [periplasm]. Choline diffusion extracellular to periplasm, no gene assigned.
- Choline [periplasm] + proton [periplasm] <-> Choline [cytosol] + proton [cytosol]. choline transport via proton symport, reversible, periplasmatic, no gene assigned.
- Citrate [extracellular space] <-> Citrate [periplasm]. Citrate diffusion extracellular to periplasm, no gene assigned.
- Citrate [periplasm] + Succinate [cytosol] <-> Citrate [cytosol] + Succinate [periplasm]. Citrate transport via succinate antiport, periplasmatic, no gene assigned.
- 2 proton [periplasm] + Succinate [periplasm] -> 2 proton [cytosol] + Succinate [cytosol]. succinate transport via proton symport (2 H), periplasmatic, no gene assigned.
- 3 proton [periplasm] + Succinate [periplasm] -> 3 proton [cytosol] + Succinate [cytosol]. Succintate transport via proton symport (3 H), periplasmatic, no gene assigned.
- Succinate [extracellular space] <-> Succinate [periplasm]. Succinate diffusion extracellular to periplasm, no gene assigned.
- Carboxycelecoxib Glucuronide [extracellular space] <-> Carboxycelecoxib Glucuronide [periplasm]. Carboxycelecoxib Glucuronide diffusion extracellular to periplasm, no gene assigned.
- Carboxycelecoxib Glucuronide [periplasm] + proton [periplasm] -> Carboxycelecoxib Glucuronide [cytosol] + proton [cytosol]. Glucuronate transport in via proton symport Carboxycelecoxib Glucuronide, periplasmatic, no gene assigned.
- Carboxycelecoxib [cytosol] -> Carboxycelecoxib [periplasm]. beta-glucuronidase reaction product export Carboxycelecoxib, periplasmatic, no gene assigned.
- Carboxycelecoxib [extracellular space] <-> Carboxycelecoxib [periplasm]. Carboxycelecoxib diffusion extracellular to periplasm, no gene assigned.
- Celecoxib Glucuronide [extracellular space] <-> Celecoxib Glucuronide [periplasm]. Celecoxib Glucuronide diffusion extracellular to periplasm, no gene assigned.
- Celecoxib Glucuronide [periplasm] + proton [periplasm] -> Celecoxib Glucuronide [cytosol] + proton [cytosol]. Glucuronate transport in via proton symport Celecoxib Glucuronide, periplasmatic, no gene assigned.
- Celecoxib [cytosol] -> Celecoxib [periplasm]. beta-glucuronidase reaction product export Celecoxib, periplasmatic, no gene assigned.
- Celecoxib [extracellular space] <-> Celecoxib [periplasm]. Celecoxib diffusion extracellular to periplasm, no gene assigned.
- Clopidogrel Carboxylic Acid [cytosol] -> Clopidogrel Carboxylic Acid [periplasm]. beta-glucuronidase reaction product export Clopidogrel Carboxylic Acid, periplasmatic, no gene assigned.
- Clopidogrel Carboxylic Acid [extracellular space] <-> Clopidogrel Carboxylic Acid [periplasm]. Clopidogrel Carboxylic Acid diffusion extracellular to periplasm, no gene assigned.
- Clopidogrel Acyl-Beta-D-Glucuronide [extracellular space] <-> Clopidogrel Acyl-Beta-D-Glucuronide [periplasm]. Clopidogrel Acyl-Beta-D-Glucuronide diffusion extracellular to periplasm, no gene assigned.
- Clopidogrel Acyl-Beta-D-Glucuronide [periplasm] + proton [periplasm] -> Clopidogrel Acyl-Beta-D-Glucuronide [cytosol] + proton [cytosol]. Glucuronate transport in via proton symport Clopidogrel Acyl-Beta-D-Glucuronide, periplasmatic, no gene assigned.
- Chloride [extracellular space] <-> Chloride [periplasm]. Chloride diffusion extracellular to periplasm, no gene assigned.
- Chloride [periplasm] <-> Chloride [cytosol]. Major Facilitator(MFS) TCDB:2.A.1.14.6, periplasmatic, no gene assigned.
- Carbon dioxide [extracellular space] <-> Carbon dioxide [periplasm]. carbon dioxide diffusion extracellular to periplasm, no gene assigned.
- Carbon dioxide [periplasm] <-> Carbon dioxide [cytosol]. CO2 Transporter via Diffusion, periplasmatic, no gene assigned.
- Co2+ [extracellular space] <-> Co2+ [periplasm]. Co2+ diffusion extracellular to periplasm, no gene assigned.
- Co2+ [cytosol] <-> Co2+ [periplasm]. cobalt transport in/out via permease (no H+), periplasmatic, no gene assigned.
- L-Carnitine [extracellular space] <-> L-Carnitine [periplasm]. L-Carnitine diffusion extracellular to periplasm, no gene assigned.
- L-Carnitine [periplasm] + gamma-butyrobetaine [cytosol] <-> L-Carnitine [cytosol] + gamma-butyrobetaine [periplasm]. Carnitine/butyrobetaine antiporter, periplasmatic, no gene assigned.
- gamma-butyrobetaine [extracellular space] <-> gamma-butyrobetaine [periplasm]. gamma-butyrobetaine diffusion extracellular to periplasm, no gene assigned.
- cerivastatin-M1 [cytosol] -> cerivastatin-M1 [periplasm]. beta-glucuronidase reaction product export cerivastatin-M1, periplasmatic, no gene assigned.
- cerivastatin-M1 [extracellular space] <-> cerivastatin-M1 [periplasm]. cerivastatin-M1 diffusion extracellular to periplasm, no gene assigned.
- cerivastatin-M23 [cytosol] -> cerivastatin-M23 [periplasm]. beta-glucuronidase reaction product export cerivastatin-M23, periplasmatic, no gene assigned.
- cerivastatin-M23 [extracellular space] <-> cerivastatin-M23 [periplasm]. cerivastatin-M23 diffusion extracellular to periplasm, no gene assigned.
- cytosine [extracellular space] <-> cytosine [periplasm]. cytosine diffusion extracellular to periplasm, no gene assigned.
- cytosine [periplasm] + proton [periplasm] -> cytosine [cytosol] + proton [cytosol]. cytosine transport in via proton symport, periplasmatic, no gene assigned.
- crotonobetaine [extracellular space] <-> crotonobetaine [periplasm]. crotonobetaine diffusion extracellular to periplasm, no gene assigned.
- crotonobetaine [cytosol] -> crotonobetaine [periplasm]. Crotonobetaine transport, periplasmatic, no gene assigned.
- Cu2+ [extracellular space] <-> Cu2+ [periplasm]. Cu2+ diffusion extracellular to periplasm, no gene assigned.
- ATP [cytosol] + Cu2+ [periplasm] + Water [cytosol] -> ADP [cytosol] + Cu2+ [cytosol] + proton [cytosol] + hydrogenphosphate [cytosol]. Copper transport via ABC system, periplasmatic, no gene assigned.